One subsystem of v4.1.2 (Halion1/dFBA-Y.lipo), a genome-scale metabolic model of Yarrowia lipolytica: 31 reactions and 29 genes.

1. aldehyde dehydrogenase (2-methylbutanol, NADP), EC 1.1.1.-, 1.1.1.2
   2-methylbutanal + H+ + NADPH → 2-methylbutanol + NADP(+)  (cytoplasm)
   Genes: YALI0A15906g or YALI0B07117g or YALI0B21780g or YALI0C09119g or YALI0C13508g or YALI0D04092g or YALI0E18348g or YALI0F06974g or YALI0F18590g
   Evidence: PMID 12210903, 12423374
   Note: Reaction included due to bidirectional BLAST with S. cerevisiae gene, added by getModelFromHomology

2. aldehyde dehydrogenase (acetaldehyde, NADP), EC 1.2.1.4
   acetaldehyde + H2O + NADP(+) → acetate + 2 H+ + NADPH  (cytoplasm)
   Genes: YALI0C03025g or YALI0D07942g or YALI0E00264g or YALI0F04444g
   Evidence: PMID 15256563
   Note: Reaction included due to orthology with S. cerevisiae gene, added by getModelFromHomology

3. aldehyde dehydrogenase (indole-3-acetaldehyde, NADP), EC 1.2.1.4
   H2O + indol-3-ylacetaldehyde + NADP(+) → 2 H+ + indole-3-acetate + NADPH  (cytoplasm)
   Genes: YALI0C03025g or YALI0D07942g or YALI0E00264g or YALI0F04444g
   Note: Reaction included due to orthology with S. cerevisiae gene, added by getModelFromHomology

4. glycerol dehydrogenase (NADP-dependent), EC 1.1.1.156
   glycerol + NADP(+) → H+ + NADPH + glycerone  (cytoplasm)
   Genes: YALI0A15906g or YALI0B07117g or YALI0B21780g or YALI0C09119g or YALI0C13508g or YALI0D04092g or YALI0E18348g or YALI0F06974g or YALI0F18590g
   Evidence: PMID 11113971
   Note: Reaction included due to bidirectional BLAST with S. cerevisiae gene, added by getModelFromHomology

5. dihydroxyacetone kinase, EC 2.7.1.28, 2.7.1.29
   ATP + glycerone → ADP + dihydroxyacetone phosphate + H+  (cytoplasm)
   Genes: YALI0E20691g or YALI0F09273g
   Note: Reaction included due to bidirectional BLAST with S. cerevisiae gene, added by getModelFromHomology

6. aldehyde dehydrogenase (acetylaldehyde, NAD), EC 1.2.1.5
   acetaldehyde + H2O + NAD → acetate + 2 H+ + NADH  (mitochondrion)
   Genes: YALI0C03025g or YALI0D07942g or YALI0E00264g or YALI0F04444g
   Evidence: PMID 15256563
   Note: Reaction included due to orthology with S. cerevisiae gene, added by getModelFromHomology

7. aldehyde dehydrogenase (acetylaldehyde, NADP), EC 1.2.1.5
   acetaldehyde + H2O + NADP(+) → acetate + 2 H+ + NADPH  (mitochondrion)
   Genes: YALI0C03025g or YALI0D07942g or YALI0E00264g or YALI0F04444g
   Evidence: PMID 15256563
   Note: Reaction included due to orthology with S. cerevisiae gene, added by getModelFromHomology

8. aldehyde dehydrogenase (indole-3-acetaldehyde, NAD), EC 1.2.1.5
   H2O + indol-3-ylacetaldehyde + NAD → 2 H+ + indole-3-acetate + NADH  (mitochondrion)
   Genes: YALI0C03025g or YALI0D07942g or YALI0E00264g or YALI0F04444g
   Note: Reaction included due to orthology with S. cerevisiae gene, added by getModelFromHomology

9. aldehyde dehydrogenase (indole-3-acetaldehyde, NADP), EC 1.2.1.5
   H2O + indol-3-ylacetaldehyde + NADP(+) → 2 H+ + indole-3-acetate + NADPH  (mitochondrion)
   Genes: YALI0C03025g or YALI0D07942g or YALI0E00264g or YALI0F04444g
   Evidence: PMID 9675847
   Note: Reaction included due to orthology with S. cerevisiae gene, added by getModelFromHomology

10. Aminobutyraldehyde dehydrogenase, EC 1.2.1.5
   4-aminobutanal + H2O + NAD → gamma-aminobutyrate + 2 H+ + NADH  (mitochondrion)
   Genes: YALI0C03025g or YALI0D07942g or YALI0E00264g or YALI0F04444g

11. diacylglycerol pyrophosphate phosphatase, EC 3.1.3.4
   H2O + phosphatidate → phosphate + diglyceride  (endoplasmic reticulum membrane)
   Genes: YALI0D27016g
   Note: Reaction included due to bidirectional BLAST with S. cerevisiae gene, collapsed lipid metabolism

12. diacylglycerol acyltransferase, EC 2.3.1.20
   acyl-CoA + diglyceride → CoA + triglyceride  (endoplasmic reticulum membrane)
   Genes: YALI0E32769g
   Note: Reaction included due to bidirectional BLAST with S. cerevisiae gene, collapsed lipid metabolism

13. PE diacylglycerol acyltransferase, EC 2.3.1.158
   phosphatidylethanolamine + diglyceride ⇌ triglyceride + 1-acylglycerophosphoethanolamine  (endoplasmic reticulum membrane)
   Genes: YALI0E16797g
   Evidence: PMID 22345606
   Note: Reaction included due to bidirectional BLAST with S. cerevisiae gene, collapsed lipid metabolism

14. PC diacylglycerol acyltransferase, EC 2.3.1.158
   phosphatidylcholine + diglyceride ⇌ triglyceride + 1-acylglycerophosphocholine  (endoplasmic reticulum membrane)
   Genes: YALI0E16797g
   Evidence: PMID 22345606
   Note: Reaction included due to bidirectional BLAST with S. cerevisiae gene, collapsed lipid metabolism

15. diacylglycerol pyrophosphate phosphatase, EC 3.1.3.4
   H2O + phosphatidate → phosphate + diglyceride  (Golgi membrane)
   Genes: YALI0B14531g
   Note: Reaction included due to bidirectional BLAST with S. cerevisiae gene, collapsed lipid metabolism

16. glycerol kinase, EC 2.7.1.30
   ATP + glycerol → ADP + glycerol 3-phosphate + H+  (cytoplasm)
   Genes: YALI0F00484g
   Note: Reaction included due to orthology and bidirectional BLAST with S. cerevisiae gene, added by getModelFromHomology

17. glycerol-3-phosphate/dihydroxyacetone phosphate acyltransferase, EC 2.3.1.15
   glycerol 3-phosphate + acyl-CoA → CoA + 1-acyl-sn-glycerol 3-phosphate  (lipid particle)
   Genes: YALI0C00209g
   Note: Reaction included due to bidirectional BLAST with S. cerevisiae gene, collapsed lipid metabolism

18. DGPP phosphatase, EC 3.1.3.4, 3.1.3.81
   H2O + 1,2-diacylglycerol 3-diphosphate → phosphate + H+ + phosphatidate  (vacuolar membrane)
   Genes: YALI0B14531g
   Evidence: PMID 22345606
   Note: Reaction included due to bidirectional BLAST with S. cerevisiae gene, collapsed lipid metabolism

19. diacylglycerol pyrophosphate phosphatase, EC 3.1.3.4
   H2O + phosphatidate → phosphate + diglyceride  (vacuolar membrane)
   Genes: YALI0B14531g
   Note: Reaction included due to bidirectional BLAST with S. cerevisiae gene, collapsed lipid metabolism

20. lysoPA phosphatase, vacuolar membrane, EC 3.1.3.4, 3.1.3.81
   H2O + 1-acyl-sn-glycerol 3-phosphate → phosphate + 1-monoglyceride  (vacuolar membrane)
   Genes: YALI0B14531g
   Evidence: PMID 22345606
   Note: Reaction included due to bidirectional BLAST with S. cerevisiae gene, collapsed lipid metabolism

21. DAG lipase, mitochondrion, EC 3.1.1.3
   H2O + diglyceride → H+ + 1-monoglyceride + fatty acid  (mitochondrion)
   Genes: YALI0E31515g
   Evidence: PMID 22345606
   Note: Reaction included due to bidirectional BLAST with S. cerevisiae gene, collapsed lipid metabolism

22. PC phospholipase A2, lipid particle, EC 3.1.1.3
   H2O + phosphatidylcholine → H+ + fatty acid + 1-acylglycerophosphocholine  (lipid particle)
   Genes: YALI0F10010g
   Evidence: PMID 22345606
   Note: Reaction included due to bidirectional BLAST with S. cerevisiae gene, collapsed lipid metabolism

23. extracellular tributyrin hydrolysis, EC 3.1.1.3
   H2O + tributyrin → butyrate + dibutyrin  (extracellular)
   Genes: YALI0A20350g
   Note: Reaction curated by previous model reconstruction (iNL895, iYL619_PCP, etc.)

24. extracellular dibutyrin hydrolysis, EC 3.1.1.34
   H2O + dibutyrin → butyrate + monobutyrate  (extracellular)
   Genes: YALI0A20350g
   Note: Reaction curated by previous model reconstruction (iNL895, iYL619_PCP, etc.)

25. extracellular monobutyrate hydrolysis
   H2O + monobutyrate → glycerol + butyrate  (extracellular)
   Genes: YALI0D19184g and YALI0B09361g
   Note: Reaction curated by previous model reconstruction (iNL895, iYL619_PCP, etc.)

26. diacylglycerol acyltransferase, EC 2.3.1.20
   acyl-CoA + diglyceride ⇌ CoA + triglyceride  (lipid particle)
   Genes: YALI0E32769g
   Note: Reaction included due to bidirectional BLAST with S. cerevisiae gene, collapsed lipid metabolism

27. triacylglycerol lipase, EC 3.1.1.3
   H2O + triglyceride → H+ + fatty acid + diglyceride  (lipid particle)
   Genes: YALI0D17534g or YALI0F10010g
   Note: Reaction included due to bidirectional BLAST with S. cerevisiae gene, collapsed lipid metabolism

28. DAG lipase, lipid particle, EC 3.1.1.3
   H2O + diglyceride → H+ + fatty acid + 1-monoglyceride  (lipid particle)
   Genes: YALI0D16379g
   Evidence: PMID 22345606
   Note: Reaction included due to bidirectional BLAST with S. cerevisiae gene, collapsed lipid metabolism

29. MAG lipase, EC 3.1.1.23
   H2O + 1-monoglyceride → H+ + glycerol + fatty acid  (lipid particle)
   Genes: YALI0C14520g
   Evidence: PMID 22345606
   Note: Reaction included due to bidirectional BLAST with S. cerevisiae gene, collapsed lipid metabolism

30. lysoPE acyltransferase, lipid particle, EC 3.1.1.3
   acyl-CoA + 1-acylglycerophosphoethanolamine → CoA + phosphatidylethanolamine  (lipid particle)
   Genes: YALI0D16379g
   Evidence: PMID 20016004
   Note: Reaction included due to bidirectional BLAST with S. cerevisiae gene, collapsed lipid metabolism

31. PE phospholipase A2, lipid particle, EC 3.1.1.3
   H2O + phosphatidylethanolamine → H+ + fatty acid + 1-acylglycerophosphoethanolamine  (lipid particle)
   Genes: YALI0F10010g
   Evidence: PMID 22345606
   Note: Reaction included due to bidirectional BLAST with S. cerevisiae gene, collapsed lipid metabolism

Genes: YALI0A15906g, YALI0B07117g, YALI0B21780g, YALI0C09119g, YALI0C13508g, YALI0D04092g, YALI0E18348g, YALI0F06974g, YALI0F18590g, YALI0C03025g, YALI0D07942g, YALI0E00264g, YALI0F04444g, YALI0E32769g, YALI0D27016g, YALI0B14531g, YALI0E20691g, YALI0F09273g, YALI0F00484g, YALI0C00209g, YALI0D17534g, YALI0F10010g, YALI0E16797g, YALI0D16379g, YALI0E31515g, YALI0C14520g, YALI0A20350g, YALI0D19184g, YALI0B09361g

Subsystem: Glycerolipid metabolism